One subsystem of Model Exported from COBRA Toolbox (emilpaulitz/PCM), a genome-scale metabolic model of an organism or community that the file does not name: 12 reactions and 8 genes.

1. L-Leucine:2-oxoglutarate aminotransferase, EC 2.6.1.42
   alpha-Ketoglutarate, 2-Oxoglutarate + L-Leucine => Glutamate + 4-Methyl-2-oxopentanoate  (chloroplast)
   Genes: ATAre_6_3G44950

2. L-Leucine:2-oxoglutarate aminotransferase (reversible), EC 2.6.1.42
   Glutamate + 4-Methyl-2-oxopentanoate => alpha-Ketoglutarate, 2-Oxoglutarate + L-Leucine  (chloroplast)
   Genes: ATAre_6_3G44950

3. acetyl-CoA:3-methyl-2-oxobutanoate C-acetyltransferase (thioester-hydrolysing, carboxymethyl-forming);, EC 2.3.3.13
   H2O, water + [FA0705] CoA 2:0 [Acetyl coenzyme A] + 3-Methyl-2-oxobutanoate => H+, proton + alpha-Isopropylmalate + CoA  (chloroplast)
   Genes: ATAre_6_1G27050

4. 2-Isopropylmalate hydro-lyase, EC 4.2.1.33
   2 H+, proton + alpha-Isopropylmalate => H2O, water + 2-Isopropylmaleate  (chloroplast)
   Genes: ATAre_6_2G41870 and ATAre_6_4G20470

5. acetyl-CoA:3-methyl-2-oxobutanoate C-acetyltransferase (thioester-hydrolysing, carboxymethyl-forming);, EC 2.3.3.13
   H2O, water + [FA0705] CoA 2:0 [Acetyl coenzyme A] + 3-Methyl-2-oxobutanoate => H+, proton + alpha-Isopropylmalate + CoA  (chloroplast)
   Genes: ATAre_6_1G65720

6. 3-Isopropylmalate hydro-lyase, EC 4.2.1.33
   2 H+, proton + (2R,3S)-3-Isopropylmalate => H2O, water + 2-Isopropylmaleate  (chloroplast)
   Genes: ATAre_6_2G41870 and ATAre_6_4G20470

7. acetyl-CoA:3-methyl-2-oxobutanoate C-acetyltransferase (thioester-hydrolysing, carboxymethyl-forming);, EC 2.3.3.13
   H2O, water + [FA0705] CoA 2:0 [Acetyl coenzyme A] + 3-Methyl-2-oxobutanoate => H+, proton + alpha-Isopropylmalate + CoA  (chloroplast)
   Genes: ATAre_6_5G29710

8. (2R,3S)-3-isopropylmalate:NAD+ oxidoreductase, EC 1.1.1.85
   H+, proton + (2R,3S)-3-Isopropylmalate + NAD+ => NADH + (2S)-2-Isopropyl-3-oxosuccinate  (chloroplast)
   Genes: ATAre_6_1G71990

9. 2-Oxo-4-methyl-3-carboxypentanoate decarboxylation, EC 1.1.1.85
   (2S)-2-Isopropyl-3-oxosuccinate => H+, proton + 4-Methyl-2-oxopentanoate + CO2, carbon dioxide  (chloroplast)
   Genes: ATAre_6_1G71990

10. acetyl-CoA:3-methyl-2-oxobutanoate C-acetyltransferase (thioester-hydrolysing, carboxymethyl-forming);, EC 2.3.3.13
   H2O, water + [FA0705] CoA 2:0 [Acetyl coenzyme A] + 3-Methyl-2-oxobutanoate => H+, proton + alpha-Isopropylmalate + CoA  (chloroplast)
   Genes: ATAre_6_5G29720

11. 2-Isopropylmalate hydro-lyase (reversible), EC 4.2.1.33
   H2O, water + 2-Isopropylmaleate => 2 H+, proton + alpha-Isopropylmalate  (chloroplast)
   Genes: ATAre_6_2G41870 and ATAre_6_4G20470

12. 3-Isopropylmalate hydro-lyase (reversible), EC 4.2.1.33
   H2O, water + 2-Isopropylmaleate => 2 H+, proton + (2R,3S)-3-Isopropylmalate  (chloroplast)
   Genes: ATAre_6_2G41870 and ATAre_6_4G20470

Genes: ATAre_6_3G44950, ATAre_6_1G27050, ATAre_6_1G65720, ATAre_6_5G29710, ATAre_6_5G29720, ATAre_6_1G71990, ATAre_6_2G41870, ATAre_6_4G20470

Subsystem: MetaCyc:L-leucine biosynthesis